Ubiquinone and other terpenoid-quinone biosynthesis in Sellimonas intestinalis == Drancourtella massiliensis (metagenomic species pangenome msp_0274)
Subsystem of Gut microbiome atlas model msp_0274, a genome-scale metabolic model of Sellimonas intestinalis == Drancourtella massiliensis (metagenomic species pangenome msp_0274). It holds 10 reactions.
The model file names no subsystems; reactions are grouped by the subsystem or pathway that their identifiers have in BiGG, VMH, KEGG or MetaCyc, so a group may be only a fragment of its pathway.

reaction | equation | compartment | EC | gene rule | PMID
L-Tyrosine:2-oxoglutarate aminotransferase | 2-Oxoglutarate + L-Tyrosine <=> L-Glutamate + p-hydroxyphenylpyruvate | cytosol | 2.6.1.1, 2.6.1.1, 2.6.1.9, 2.6.1.5, 2.6.1.57, 2.6.1.9 | - | -
4-Hydroxyphenylpyruvate:oxygen oxidoreductase | O2 + p-hydroxyphenylpyruvate => CO2 + Homogentisate | cytosol | 1.13.11.27 | - | -
2-octaprenyl-6-hydroxyphenol methylase | S-Adenosyl-L-methionine + 2-Octaprenyl-6-hydroxyphenol => S-Adenosyl-homocysteine + H+ + 2-Octaprenyl-6-methoxyphenol | cytosol | 2.1.1.64 | - | -
3-demethylubiquinone-9 3-o-methyltransferase | S-Adenosyl-L-methionine + 2-Octaprenyl-3-methyl-5-hydroxy-6-methoxy-1,4-benzoquinone <=> S-Adenosyl-homocysteine + Ubiquinone-8 | cytosol | 2.1.1.64 | - | -
S-adenosyl-L-methionine:3-polyprenylcatechol 1-O-methyltransferase | S-Adenosyl-L-methionine + 3-Polyprenylcatechol <=> S-Adenosyl-homocysteine + 2-Polyprenyl-6-methoxyphenol | cytosol | 2.1.1.- | - | -
rxn03397 | S-Adenosyl-L-methionine + 2-Octaprenyl-6-methoxy-1,4-benzoquinone => S-Adenosyl-homocysteine + H+ + 2-Octaprenyl-3-methyl-6-methoxy-1,4-benzoquinone | cytosol | 2.1.1.- | - | -
rxn04673 | 1-4-Dihydroxy-2-naphthoate + Phytyl diphosphate => CO2 + PPi + H+ + Demethylphylloquinone | cytosol | 2.5.1.- | - | -
rxn04674 | S-Adenosyl-L-methionine + Demethylphylloquinone => S-Adenosyl-homocysteine + H+ + Vitamin K1 | cytosol | 2.1.1.- | - | -
s-adenosylmethione:2-demethylmenaquinol methyltransferase | S-Adenosyl-L-methionine + H+ + 2dmmq7 => S-Adenosyl-homocysteine + mql7 | cytosol | 2.1.1.- | - | -
2-succinyl-6-hydroxy-2,4-cyclohexadiene-1-carboxylate synthase | 2-Succinyl-5-enolpyruvyl-6-hydroxy-3-cyclohexene-1-carboxylate => Pyruvate + SHCHC | cytosol | 4.2.99.20 | - | -